SRR9205541.asm1 (Gibbons-Lab/2021_microbiome_course_data): Oxidative Phosphorylation
Organism: an organism or community that the file does not name
23 reactions and 26 genes.
The model file names no subsystems; reactions are grouped by the subsystem or pathway that their identifiers have in BiGG, VMH, KEGG or MetaCyc, so a group may be only a fragment of its pathway.

1. Calcium transport via ABC system (CA2abc), EC 3.6.3.8
   ATP [cytosol] + Calcium [extracellular space] + H2O [cytosol] → ADP [cytosol] + Calcium [cytosol] + H+ [cytosol] + Phosphate [cytosol]
   Genes: k141_19_214

2. Cytochrome oxidase bd (ubiquinol-8: 2 protons) (CYTBD)
   2 H+ [cytosol] + 0.5 O2 [cytosol] + Ubiquinol-8 [cytosol] → H2O [cytosol] + 2 H+ [extracellular space] + Ubiquinone-8 [cytosol]
   Genes: k141_19_145 or k141_29_70

3. Cytochrome oxidase bd (ubiquinol-8: 2 protons) (periplasm) (CYTBDpp)
   2 H+ [cytosol] + 0.5 O2 [cytosol] + Ubiquinol-8 [cytosol] → H2O [cytosol] + 2 H+ [periplasm] + Ubiquinone-8 [cytosol]
   Genes: k141_19_145 or (k141_19_145 and k141_19_146)

4. Glycerol-3-phosphate dehydrogenase (ubiquinone-8) (G3PD5)
   Glycerol 3-phosphate + Ubiquinone-8 → Dihydroxyacetone phosphate + Ubiquinol-8  (cytosol)
   Genes: k141_11_70

5. Hydrogenase (ubiquinone-8: 2 protons) (periplasm) (HYD1pp)
   Hydrogen [cytosol] + 2 H+ [cytosol] + Ubiquinone-8 [cytosol] → 2 H+ [periplasm] + Ubiquinol-8 [cytosol]
   Genes: k141_60_377

6. L-Lactate dehydrogenase (ubiquinone) (L_LACD2), EC 1.1.2.3
   L-Lactate + Ubiquinone-8 → Pyruvate + Ubiquinol-8  (cytosol)
   Genes: k141_38_24 and k141_38_25

7. NADH dehydrogenase (ubiquinone-8 & 3 protons) (periplasm) (NADH16pp), EC 1.6.5.3
   4 H+ [cytosol] + NADH [cytosol] + Ubiquinone-8 [cytosol] → 3 H+ [periplasm] + NAD+ [cytosol] + Ubiquinol-8 [cytosol]
   Genes: (k141_60_376 and k141_60_377 and k141_60_379 and k141_60_382 and k141_60_383 and k141_60_385) or (k141_60_376 and k141_60_377 and k141_60_378 and k141_60_379 and k141_60_381 and k141_60_382 and k141_60_383) or (k141_60_376 and k141_60_377 and k141_60_378 and k141_60_379 and k141_60_381 and k141_60_382 and k141_60_383 and k141_60_385)

8. NADH dehydrogenase (ubiquinone-8 ) (NADH5)
   H+ + NADH + Ubiquinone-8 → NAD+ + Ubiquinol-8  (cytosol)
   Genes: k141_60_385 or (k141_60_377 and k141_60_378 and k141_60_379 and k141_60_381 and k141_60_382 and k141_60_383 and k141_60_384)

9. NAD transhydrogenase (NADTRHD), EC 1.6.1.1, 1.6.1.2, 1.6.1.3
   NAD+ + NADPH → NADH + NADP+  (cytosol)
   Genes: k141_65_229

10. Quinol monooxygenase (Ubiquinol-8) (QMO2)
   2 O2 + Ubiquinol-8 → 2 H+ + 2 Superoxide anion + Ubiquinone-8  (cytosol)

11. Succinate dehyrdogenase (SUCD4)
   FADH2 + Ubiquinone-8 → FAD + Ubiquinol-8  (cytosol)
   Genes: k141_48_50

12. Succinate dehydrogenase (irreversible) (SUCDi)
   Ubiquinone-8 + Succinate → Fumarate + Ubiquinol-8  (cytosol)
   Genes: k141_60_295 or (k141_19_106 and k141_60_295)

13. NAD(P) transhydrogenase (periplasm) (THD2pp), EC 1.6.1.1
   2 H+ [periplasm] + NADH [cytosol] + NADP+ [cytosol] → 2 H+ [cytosol] + NAD+ [cytosol] + NADPH [cytosol]
   Genes: k141_65_229

14. Thioredoxin reductase (NADPH) (TRDR), EC 1.6.4.5, 1.8.1.9
   H+ + NADPH + Oxidized thioredoxin → NADP+ + Reduced thioredoxin  (cytosol)
   Genes: k141_48_92 or k141_60_256 or k141_60_40 or k141_65_36 or (k141_60_256 and k141_65_36)

15. Cytochrome oxidase bd (menaquinol-8: 2 protons) (periplasm) (CYTBD2pp)
   2 H+ [cytosol] + Menaquinol 8 [cytosol] + 0.5 O2 [cytosol] → H2O [cytosol] + 2 H+ [periplasm] + Menaquinone 8 [cytosol]
   Genes: (k141_19_145 and k141_19_146) or (k141_11_154 and k141_19_145 and k141_19_146)

16. Glycerol-3-phosphate dehydrogenase (menaquinone-8) (G3PD6)
   Glycerol 3-phosphate + Menaquinone 8 → Dihydroxyacetone phosphate + Menaquinol 8  (cytosol)
   Genes: k141_11_70

17. L-Lactate dehydrogenase (menaquinone) (L_LACD3), EC 1.1.2.3
   L-Lactate + Menaquinone 8 → Menaquinol 8 + Pyruvate  (cytosol)
   Genes: k141_38_24 and k141_38_25

18. NADH dehydrogenase (menaquinone-8 & 0 protons) (NADH10)
   H+ + Menaquinone 8 + NADH → Menaquinol 8 + NAD+  (cytosol)
   Genes: (k141_60_376 and k141_60_377 and k141_60_378 and k141_60_379 and k141_60_383) or (k141_60_377 and k141_60_378 and k141_60_379 and k141_60_381 and k141_60_382 and k141_60_383 and k141_60_384)

19. NADH dehydrogenase (menaquinone-8 & 3 protons) (periplasm) (NADH17pp), EC 1.6.5.3
   4 H+ [cytosol] + Menaquinone 8 [cytosol] + NADH [cytosol] → 3 H+ [periplasm] + Menaquinol 8 [cytosol] + NAD+ [cytosol]
   Genes: (k141_60_376 and k141_60_377 and k141_60_378 and k141_60_379 and k141_60_381 and k141_60_382 and k141_60_383) or (k141_60_376 and k141_60_377 and k141_60_378 and k141_60_379 and k141_60_381 and k141_60_382 and k141_60_383 and k141_60_385)

20. NADPH Quinone Reductase (Menaquinone-8) (NADPHQR3)
   H+ + Menaquinone 8 + NADPH → Menaquinol 8 + NADP+  (cytosol)
   Genes: k141_44_8

21. NADH dehydrogenase (demethylmenaquinone-8 & 3 protons) (periplasm) (NADH18pp), EC 1.6.5.3
   2-Demethylmenaquinone 8 [cytosol] + 4 H+ [cytosol] + NADH [cytosol] → 2-Demethylmenaquinol 8 [cytosol] + 3 H+ [periplasm] + NAD+ [cytosol]
   Genes: (k141_60_376 and k141_60_377 and k141_60_378 and k141_60_379 and k141_60_381 and k141_60_382 and k141_60_383) or (k141_60_376 and k141_60_377 and k141_60_378 and k141_60_379 and k141_60_381 and k141_60_382 and k141_60_383 and k141_60_385)

22. Tetrathionate Dehydrogenase Demethylmenaquinol 8 periplasm (TETDHpp2)
   2-Demethylmenaquinol 8 [cytosol] + Tetrathionate [periplasm] → 2-Demethylmenaquinone 8 [cytosol] + 2 H+ [periplasm] + 2 Thiosulfate [periplasm]

23. NADH dehydrogenase (demethylmenaquinone-8 & 0 protons) (NADH9)
   2-Demethylmenaquinone 8 + H+ + NADH → 2-Demethylmenaquinol 8 + NAD+  (cytosol)
   Genes: (k141_60_376 and k141_60_377 and k141_60_378 and k141_60_379 and k141_60_383) or (k141_60_377 and k141_60_378 and k141_60_379 and k141_60_381 and k141_60_382 and k141_60_383 and k141_60_384)

Genes: k141_19_214, k141_19_145, k141_29_70, k141_19_146, k141_11_154, k141_11_70, k141_60_377, k141_38_24, k141_38_25, k141_60_376, k141_60_378, k141_60_379, k141_60_383, k141_60_381, k141_60_382, k141_60_384, k141_60_385, k141_44_8, k141_65_229, k141_48_50, k141_60_295, k141_19_106, k141_48_92, k141_60_256, k141_60_40, k141_65_36